Cardiolipin Biosynthesis CL(13:0/a-13:0/15:0/18:0) (SMP0196038)

Organism: Homo sapiens
Category: Metabolite Pathway / Metabolic

Reactions among these elements:
1. Dihydroxyacetone phosphate + NADH => Glycerol 3-phosphate + NAD; catalysed by Glycerol-3-phosphate dehydrogenase [NAD(+)], cytoplasmic (GPD1)

Proteins:
Glycerol-3-phosphate dehydrogenase [NAD(+)], cytoplasmic (GPD1, P21695); 1-Acyl-sn-glycerol-3-phosphate acyltransferase epsilon (AGPAT5, Q9NUQ2); Phosphatidate cytidylyltransferase 2 (CDS2, O95674); CDP-diacylglycerol--glycerol-3-phosphate 3-phosphatidyltransferase, mitochondrial (PGS1, Q32NB8); Phosphatidylglycerophosphatase and protein-tyrosine phosphatase 1 (PTPMT1, Q8WUK0); Cardiolipin synthase (CRLS1, Q9UJA2); Glycerol-3-phosphate acyltransferase

Genes in the diagram:
GPAM

Metabolites:
Anteisotridecanoyl-CoA; CDP-DG(15:0/18:0); Coenzyme A; Cytidine monophosphate; Cytidine triphosphate; Dihydroxyacetone phosphate; Glycerol 3-phosphate; Hydrogen Ion; NAD; NADH; PG(16:0/16:0); Phosphate; Pyrophosphate; Tridecanoyl-CoA; Water

Summary:
Cardiolipin (CL) is an important component of the inner mitochondrial membrane where it constitutes about 20% of the total lipid composition. It is essential for the optimal function of numerous enzymes that are involved in mitochondrial energy metabolism (Wikipedia). Cardiolipin biosynthesis occurs mainly in the mitochondria, but there also exists an alternative synthesis route for CDP-diacylglycerol that takes place in the endoplasmic reticulum. This second route may supplement this pathway. All membrane-localized enzymes are coloured dark green in the image. First, dihydroxyacetone phosphate (or glycerone phosphate) from glycolysis is used by the cytosolic enzyme glycerol-3-phosphate dehydrogenase [NAD(+)] to synthesize sn-glycerol 3-phosphate. Second, the mitochondrial outer membrane enzyme glycerol-3-phosphate acyltransferase esterifies an acyl-group to the sn-1 position of sn-glycerol 3-phosphate to form 1-acyl-sn-glycerol 3-phosphate (lysophosphatidic acid or LPA). Third, the enzyme 1-acyl-sn-glycerol-3-phosphate acyltransferase converts LPA into phosphatidic acid (PA or 1,2-diacyl-sn-glycerol 3-phosphate) by esterifying an acyl-group to the sn-2 position of the glycerol backbone. PA is then transferred to the inner mitochondrial membrane to continue cardiolipin synthesis. Fourth, magnesium-dependent phosphatidate cytidylyltransferase catalyzes the conversion of PA into CDP-diacylglycerol. Fifth, CDP-diacylglycerol--glycerol-3-phosphate 3-phosphatidyltransferase synthesizes phosphatidylglycerophosphate (PGP). Sixth, phosphatidylglycerophosphatase and protein-tyrosine phosphatase dephosphorylates PGP to form phosphatidylglycerol (PG). Last, cardiolipin synthase catalyzes the synthesis of cardiolipin by transferring a phosphatidyl group from a second CDP-diacylglycerol to PG. It requires a divalent metal cation cofactor.

References:
PMID 16678169, PMID 21173190, PMID 22409430, PMID 18238778, PMID 16460752, PMID 24549054, PMID 7772607, PMID 14702039, PMID 17974005